Base excision repair - Chlamydia trachomatis C/TW-3
KEGG pathway ctct03410
Organism: Chlamydia trachomatis C/TW-3 (Prokaryotes > Bacteria > Chlamydiota > Chlamydia)
Genes are placed on KEGG's reference pathway by orthology. The organism may not use every step.
Class: Genetic Information Processing > Replication and repair

Genes:
  CTW3_03890: endonuclease III [K10773; EC 3.2.2.-, 4.2.99.18]
  CTW3_03350: uracil-DNA glycosylase [K03648; EC 3.2.2.27]
  CTW3_00570: adenine glycosylase [K03575; EC 3.2.2.31]
  CTW3_03440: endonuclease IV [K01151; EC 3.1.21.2]
  CTW3_02460: single-stranded DNA exonuclease [K07462; EC 3.1.-.-]
  CTW3_00785: NAD-dependent DNA ligase LigA [K01972; EC 6.5.1.2]
